AGORA2 Leuconostoc pseudomesenteroides 4882: genome-scale metabolic model of Leuconostoc pseudomesenteroides 4882 (version 2.01)
AGORA2 reconstructs the metabolism of human-associated microbes: drafts from KBase/ModelSEED refined with the DEMETER pipeline (Heinken et al. 2023, PMID 36658342).

The model has 976 reactions, 901 metabolites and 535 genes. Metabolites by compartment: cytoplasm 775, extracellular 126.
Reactions are grouped by the subsystem they have in other AGORA2 strains.

Subsystems (reactions, genes):
- Transport, extracellular: 141, 88
- Exchange/demand reaction: 136, 114
- Glycerophospholipid metabolism: 110, 12
- Fatty acid synthesis: 76, 5
- Cell wall biosynthesis: 56, 21
- Nucleotide interconversion: 50, 28
- Glycolysis/gluconeogenesis: 26, 21
- Pentose phosphate pathway: 24, 21
- Pyrimidine synthesis: 21, 15
- Ubiquinone and other terpenoid-quinone biosynthesis: 19, 5
- Peptide metabolism: 18, 1
- Arginine and proline metabolism: 15, 11
- Pyruvate metabolism: 15, 18
- Methionine and cysteine metabolism: 14, 7
- Starch and sucrose metabolism: 13, 6
- Valine, leucine, and isoleucine metabolism: 11, 6
- Aminosugar metabolism: 11, 7
- Purine synthesis: 11, 12
- Terpenoid backbone biosynthesis: 11, 1
- Fructose and mannose metabolism: 11, 6
- NAD metabolism: 11, 7
- Folate metabolism: 10, 7
- Histidine metabolism: 10, 11
- Purine catabolism: 9, 11
- Glycine, serine, alanine, and threonine metabolism: 9, 11
- Phenylalanine metabolism: 9, 8
- CoA synthesis: 8, 6
- Alanine and aspartate metabolism: 7, 11
- Respiration: 7, 10
- Vitamin B12 metabolism: 6, 0
- Galactose metabolism: 6, 7
- Pentose and glucuronate interconversions: 5, 6
- Citric acid cycle: 5, 4
- Squalene and cholesterol synthesis: 5, 5
- Glyoxylate and dicarboxylate metabolism: 5, 2
- Plant polysaccharide degradation: 5, 4
- Thiamine metabolism: 5, 5
- Vitamin B6 metabolism: 4, 3
- Butanoate metabolism: 4, 6
- Nucleotide salvage pathway: 4, 6
- Glutathione metabolism: 4, 3
- Pyrimidine catabolism: 4, 3
- Cholesterol metabolism: 4, 2
- Tyrosine metabolism: 4, 8
- Urea cycle: 3, 2
- Lysine metabolism: 3, 3
- Vitamin B2 metabolism: 3, 4
- Glutamate metabolism: 3, 3
- Inositol phosphate metabolism: 3, 1
- Fatty acid oxidation: 2, 4
- Biotin metabolism: 2, 3
- Propanoate metabolism: 2, 3
- Benzoate degradation: 1, 1
- Ascorbate and aldarate metabolism: 1, 1
- Aminobenzoate degradation: 1, 1
- Drug metabolism: 1, 1
- Heme synthesis: 1, 1
- Heparan sulfate degradation: 1, 5
- tRNA Charging: 1, 1
- Miscellaneous: 1, 0
- Biosynthesis of siderophore group nonribosomal peptides: 1, 1
- Lipopolysaccharide biosynthesis: 1, 1
- Oxidative phosphorylation: 1, 1
- Lipoate metabolism: 1, 1
- ROS detoxification: 1, 2
- Others: 1, 1
- Sulfur metabolism: 1, 2
- Reactions with no subsystem: 1, 0